Valine, leucine and isoleucine biosynthesis - Methylobacterium sp. DM1
KEGG pathway metd00290
Organism: Methylobacterium sp. DM1 (Prokaryotes > Bacteria > Alphaproteobacteria > Methylobacterium)
Genes are placed on KEGG's reference pathway by orthology. The organism may not use every step.
Only part of this genome's gene assignments is listed here.
Class: Metabolism > Amino acid metabolism

[Valine/isoleucine biosynthesis, pyruvate => valine / 2-oxobutanoate => isoleucine (module M00019, complete in this genome)]
Step 1: Pyruvate => (S)-2-Acetolactate. (S)-2-Acetolactate + CO2 <=> 2 Pyruvate (R00226, EC 2.2.1.6). Catalysed by acetolactate synthase I/II/III large subunit: C0214_26580; acetolactate synthase I/III small subunit: C0214_26590.
Step 2: (S)-2-Acetolactate <=> 3-Hydroxy-3-methyl-2-oxobutanoic acid (R05071, EC 1.1.1.86). Catalysed by ketol-acid reductoisomerase: C0214_01255.
Step 3: 3-Hydroxy-3-methyl-2-oxobutanoic acid <=> (R)-2,3-Dihydroxy-3-methylbutanoate. (R)-2,3-Dihydroxy-3-methylbutanoate + NADP+ <=> 3-Hydroxy-3-methyl-2-oxobutanoic acid + NADPH + H+ (R04440, EC 1.1.1.86). Catalysed by ketol-acid reductoisomerase: C0214_01255.
  Alternative to steps 2-3: (S)-2-Acetolactate => (R)-2,3-Dihydroxy-3-methylbutanoate. (R)-2,3-Dihydroxy-3-methylbutanoate + NADP+ <=> (S)-2-Acetolactate + NADPH + H+ (R04439, EC 1.1.1.86). Catalysed by ketol-acid reductoisomerase: C0214_01255.
Step 4: (R)-2,3-Dihydroxy-3-methylbutanoate => 3-Methyl-2-oxobutanoic acid. (R)-2,3-Dihydroxy-3-methylbutanoate <=> 3-Methyl-2-oxobutanoic acid + H2O (R04441, EC 4.2.1.9). Catalysed by dihydroxy-acid dehydratase: ilvD (C0214_11150), C0214_15030.
Step 5: 3-Methyl-2-oxobutanoic acid => L-Valine. L-Valine + 2-Oxoglutarate <=> 3-Methyl-2-oxobutanoic acid + L-Glutamate (R01214, EC 2.6.1.42). Catalysed by branched-chain amino acid aminotransferase: C0214_14495, C0214_21540.
Step 6: New starting compound: 2-Oxobutanoate => (S)-2-Aceto-2-hydroxybutanoate. Pyruvate + 2-Oxobutanoate <=> (S)-2-Aceto-2-hydroxybutanoate + CO2 (R08648, EC 2.2.1.6). Catalysed by acetolactate synthase I/II/III large subunit: C0214_26580; acetolactate synthase I/III small subunit: C0214_26590.
Step 7: (S)-2-Aceto-2-hydroxybutanoate <=> (R)-3-Hydroxy-3-methyl-2-oxopentanoate (R05069, EC 1.1.1.86). Catalysed by ketol-acid reductoisomerase: C0214_01255.
Step 8: (R)-3-Hydroxy-3-methyl-2-oxopentanoate <=> (R)-2,3-Dihydroxy-3-methylpentanoate. (R)-2,3-Dihydroxy-3-methylpentanoate + NADP+ <=> (R)-3-Hydroxy-3-methyl-2-oxopentanoate + NADPH + H+ (R05068, EC 1.1.1.86). Catalysed by ketol-acid reductoisomerase: C0214_01255.
Step 9: (R)-2,3-Dihydroxy-3-methylpentanoate => (S)-3-Methyl-2-oxopentanoic acid. (R)-2,3-Dihydroxy-3-methylpentanoate <=> (S)-3-Methyl-2-oxopentanoic acid + H2O (R05070, EC 4.2.1.9). Catalysed by dihydroxy-acid dehydratase: ilvD, C0214_15030.
Step 10: (S)-3-Methyl-2-oxopentanoic acid => L-Isoleucine. L-Isoleucine + 2-Oxoglutarate <=> (S)-3-Methyl-2-oxopentanoic acid + L-Glutamate (R02199, EC 2.6.1.42). Catalysed by branched-chain amino acid aminotransferase: C0214_14495, C0214_21540.

[Leucine biosynthesis, 2-oxoisovalerate => 2-oxoisocaproate (module M00432, complete in this genome)]
Step 1: 3-Methyl-2-oxobutanoic acid + Acetyl-CoA => alpha-Isopropylmalate. alpha-Isopropylmalate + CoA <=> Acetyl-CoA + 3-Methyl-2-oxobutanoic acid + H2O (R01213, EC 2.3.3.13). Catalysed by 2-isopropylmalate synthase: C0214_15025.
Step 2: alpha-Isopropylmalate <=> (2R,3S)-3-Isopropylmalate. alpha-Isopropylmalate <=> 2-Isopropylmaleate + H2O (R03968, EC 4.2.1.33). Catalysed by 3-isopropylmalate/(R)-2-methylmalate dehydratase large subunit: leuC (C0214_23885); 3-isopropylmalate/(R)-2-methylmalate dehydratase small subunit: leuD (C0214_01295). Then: (2R,3S)-3-Isopropylmalate <=> 2-Isopropylmaleate + H2O (R04001, EC 4.2.1.33). Catalysed by 3-isopropylmalate/(R)-2-methylmalate dehydratase large subunit: leuC; 3-isopropylmalate/(R)-2-methylmalate dehydratase small subunit: leuD.
Step 3: (2R,3S)-3-Isopropylmalate => 4-Methyl-2-oxopentanoate. (2R,3S)-3-Isopropylmalate + NAD+ <=> (2S)-2-Isopropyl-3-oxosuccinate + NADH + H+ (R04426, EC 1.1.1.85). Catalysed by 3-isopropylmalate dehydrogenase: leuB (C0214_14270). Then: 4-Methyl-2-oxopentanoate + CO2 <=> (2S)-2-Isopropyl-3-oxosuccinate (R01652). Non-enzymatic.

[Isoleucine biosynthesis, pyruvate => 2-oxobutanoate (module M00535, partly present)]
Step 1: Pyruvate => (R)-2-Methylmalate. Reaction R07399.
Step 2: (R)-2-Methylmalate => 2-Methylmaleate. (R)-2-Methylmalate <=> 2-Methylmaleate + H2O (R03896, EC 4.2.1.35). Catalysed by 3-isopropylmalate/(R)-2-methylmalate dehydratase large subunit: leuC; 3-isopropylmalate/(R)-2-methylmalate dehydratase small subunit: leuD.
Step 3: 2-Methylmaleate => D-erythro-3-Methylmalate. 2-Methylmaleate + H2O <=> D-erythro-3-Methylmalate (R03898, EC 4.2.1.35). Catalysed by 3-isopropylmalate/(R)-2-methylmalate dehydratase large subunit: leuC; 3-isopropylmalate/(R)-2-methylmalate dehydratase small subunit: leuD.
Step 4: D-erythro-3-Methylmalate => 2-Oxobutanoate. 2-Oxobutanoate + CO2 + NADH + H+ <=> D-erythro-3-Methylmalate + NAD+ (R00994, EC 1.1.1.85). Catalysed by 3-isopropylmalate dehydrogenase: leuB.

[Further reactions]
  L-Threonine => 2-Oxobutanoate. L-Threonine <=> 2-Oxobutanoate + Ammonia (R00996, EC 4.3.1.19). Catalysed by threonine dehydratase: ilvA (C0214_16775).
  L-Leucine <=> 4-Methyl-2-oxopentanoate. L-Leucine + 2-Oxoglutarate <=> 4-Methyl-2-oxopentanoate + L-Glutamate (R01090, EC 2.6.1.42). Catalysed by branched-chain amino acid aminotransferase: C0214_14495, C0214_21540.

[Modules complete in this genome]
  Valine/isoleucine biosynthesis, pyruvate => valine / 2-oxobutanoate => isoleucine (M00019)
  Isoleucine biosynthesis, threonine => 2-oxobutanoate => isoleucine (M00570)
  Leucine biosynthesis, 2-oxoisovalerate => 2-oxoisocaproate (M00432)
